Arginine and proline metabolism in Caldisericum exile (strain DSM 21853 / NBRC 104410 / AZM16c01)
Subsystem of Path2Models BMID000000141653, a genome-scale metabolic model of Caldisericum exile (strain DSM 21853 / NBRC 104410 / AZM16c01). It holds 20 reactions and 13 genes.
The model assigns no subsystems; reactions are grouped by the KEGG pathway of their KEGG reaction, so a group may be only a fragment of its pathway. Arrows are two-way because the pipeline did not curate directions.

1. 2-(Nomega-L-arginino)succinate arginine-lyase (fumarate-forming) (MNXR782_i), EC 4.3.2.1
   L-argininium(1+) + fumarate(2-) <-> (N(omega)-L-arginino)succinate(1-)  (intracellular)
   Genes: CSE_02790

2. L-Citrulline:L-aspartate ligase (AMP-forming) (MNXR783_i), EC 6.3.4.5
   H(+) + diphosphate(3-) + AMP + (N(omega)-L-arginino)succinate(1-) <-> L-citrulline zwitterion + ATP + L-aspartate(1-)  (intracellular)
   Genes: CSE_02780

3. Carbamoyl-phosphate:L-ornithine carbamoyltransferase (MNXR3940_i), EC 2.1.3.3
   H(+) + L-citrulline zwitterion + phosphate <-> L-ornithinium(1+) + carbamoyl phosphate(2-)  (intracellular)
   Genes: CSE_09670

4. ATP:carbamate phosphotransferase (MNXR1064_i), EC 2.7.2.2
   2 H(+) + carbamoyl phosphate(2-) + ADP <-> CO(2) + NH4(+) + ATP  (intracellular)
   Genes: CSE_04700

5. S-adenosyl-L-methionine carboxy-lyase [(5-deoxy-5-adenosyl)(3-aminopropyl)methylsulfonium-forming] (MNXR484_i), EC 4.1.1.50
   H(+) + S-adenosyl-L-methionine <-> CO(2) + S-adenosylmethioninaminium  (intracellular)
   Genes: CSE_04940

6. S-adenosylmethioninamine:putrescine 3-aminopropyltransferase (MNXR4892_i), EC 2.5.1.16
   H(+) + spermidine(3+) + 5'-S-methyl-5'-thioadenosine <-> putrescine + S-adenosylmethioninaminium  (intracellular)
   Genes: CSE_04950

7. S-adenosylmethioninamine:spermidine 3-aminopropyltransferase (MNXR4895_i), EC 2.5.1.16, 2.5.1.22
   H(+) + 5'-S-methyl-5'-thioadenosine + spermine(4+) <-> spermidine(3+) + S-adenosylmethioninaminium  (intracellular)
   Genes: CSE_04950

8. Carbon-dioxide:ammonia ligase (ADP-forming,carbamate-phosphorylating) (MNXR6370_i), EC 6.3.4.16
   3 H(+) + carbamoyl phosphate(2-) + 2 ADP + phosphate <-> CO(2) + NH4(+) + H2O + 2 ATP  (intracellular)
   Genes: CSE_04700

9. L-Glutamate:NADP+ oxidoreductase (deaminating) (MNXR33333_i), EC 1.4.1.13, 1.4.1.2, 1.4.1.3, 1.4.1.4
   H2O + NADP(+) + L-glutamate <-> H(+) + NH4(+) + 2-oxoglutarate + NADPH  (intracellular)
   Genes: CSE_14630 or CSE_04160 or CSE_09580

10. L-glutamate:NAD+ oxidoreductase (deaminating) (MNXR32818_i), EC 1.4.1.2, 1.4.1.3, 1.4.1.4
   H2O + NAD(+) + L-glutamate <-> H(+) + NADH(2-) + NH4(+) + 2-oxoglutarate  (intracellular)
   Genes: CSE_14630 or CSE_04160 or CSE_09580

11. L-Proline:NAD+ 5-oxidoreductase (MNXR4062_i), EC 1.5.1.2, 1.5.99.8
   H(+) + H(+) + NADH(2-) + (S)-1-pyrroline-5-carboxylate <-> L-proline + NAD(+)  (intracellular)
   Genes: CSE_13350

12. trans-4-Hydroxy-L-proline:NAD+ 5-oxidoreductase (MNXR3011_i), EC 1.5.1.12, 1.5.1.2
   H(+) + H(+) + NADH(2-) + 1-pyrroline-3-hydroxy-5-carboxylate <-> NAD(+) + trans-4-hydroxy-L-proline zwitterion  (intracellular)
   Genes: CSE_13350

13. trans-4-Hydroxy-L-proline:NADP+ 5-oxidoreductase (MNXR3012_i), EC 1.5.1.12, 1.5.1.2
   H(+) + H(+) + NADPH + 1-pyrroline-3-hydroxy-5-carboxylate <-> NADP(+) + trans-4-hydroxy-L-proline zwitterion  (intracellular)
   Genes: CSE_13350

14. trans-4-Hydroxy-L-proline:(acceptor) oxidoreductase (MNXR59472_i), EC 1.5.-.-, 1.5.1.12, 1.5.99.8
   H(+) + FADH2 + 1-pyrroline-3-hydroxy-5-carboxylate <-> trans-4-hydroxy-L-proline zwitterion + FAD  (intracellular)
   Genes: CSE_13350

15. L-Proline:NADP+ 5-oxidoreductase (MNXR55820_i), EC 1.5.1.2
   2 H(+) + (S)-1-pyrroline-5-carboxylate + NADPH <-> L-proline + NADP(+)  (intracellular)
   Genes: CSE_13350

16. L-proline:(acceptor) oxidoreductase (MNXR56693_i), EC 1.5.99.8
   H(+) + AH2 + (S)-1-pyrroline-5-carboxylate <-> L-proline + an oxidized electron acceptor  (intracellular)
   Genes: CSE_13350

17. L-Glutamate:ammonia ligase (ADP-forming) (MNXR32767_i), EC 6.3.1.2
   H(+) + L-glutamine zwitterion + ADP + phosphate <-> NH4(+) + ATP + L-glutamate  (intracellular)
   Genes: CSE_06340

18. L-Glutamine amidohydrolase (MNXR32746_i), EC 1.4.1.13, 1.4.7.1, 3.5.1.2, 3.5.1.38, 4.3.3.6, 6.3.5.4, 6.3.5.5
   H2O + L-glutamine zwitterion <-> NH4(+) + L-glutamate  (intracellular)
   Genes: CSE_06340

19. D-4-Hydroxy-2-oxoglutarate glyoxylate-lyase (MNXR56317_i), EC 4.1.1.3, 4.1.2.14, 4.1.3.16
   pyruvate + glyoxylate <-> D-4-hydroxy-2-oxoglutarate  (intracellular)
   Genes: CSE_10380

20. Creatinine amidohydrolase (MNXR6028_i), EC 3.5.2.10
   creatinine + H2O <-> creatine zwitterion  (intracellular)
   Genes: CSE_12360

Genes: CSE_04700, CSE_02780, CSE_02790, CSE_14630, CSE_04160, CSE_09580, CSE_06340, CSE_04950, CSE_04940, CSE_09670, CSE_13350, CSE_10380, CSE_12360